Exchange and demand reactions in Escherichia coli (genome 562.13755)
Subsystem of BiGGr 562_13755, a genome-scale metabolic model of Escherichia coli (genome 562.13755). It holds 337 reactions.

Boundary reactions, extracellular space, both ways: hydrogenphosphate; carbon dioxide; iron(3+); hydron; manganese(2+); iron(2+); D-glucopyranose; zinc(2+); magnesium(2+); cob(I)alamin(1-); calcium(2+); nickel(2+); copper(2+); selenate; cobalt(2+); water; molybdate; sulfate; ammonium; potassium(1+); sodium(1+); chloride; dioxygen; tungstate; selenite(2-).
Boundary reactions, extracellular space, leaves the system: L-methionine; L-methionine (S)-S-oxide; N-acetyl-D-glucosamine; cellobiose; (R)-carnitine; hypoxanthine; L-isoleucine zwitterion; choline; (S)-lactate; L-leucine zwitterion; D-gluconate; nitrate; L-ornithinium(1+); L-glutamine; L-proline; glycerol; D-mannopyranose; adenine; gamma-aminobutyric acid; acetate; 2-oxoglutarate(2-); L-alanine; L-argininium(1+); L-aspartate(1-); pyruvate; succinate(2-); thymidine; D-ribofuranose; L-tyrosine; cytidine; 2'-deoxycytidine; fumarate(2-); D-glucitol; L-glutamate(1-); guanine; biotinate; 1,4-butanediammonium; spermidine(3+); thymine; xanthosine; 1-(5-hydroxy-2-oxo-2,3-dihydroimidazol-4-yl)urea; uracil; L-valine zwitterion; 7H-xanthine; 2'-deoxyguanosine; aldehydo-L-arabinose; beta-D-fructofuranose; alpha-D-galactose; D-xylopyranose; 2'-deoxyuridine; formate; glycine; dihydrogen; L-lysinium(1+); L-serine; thiamine(1+); L-tryptophan zwitterion; 2'-deoxyinosine; FMN; glutathione disulfide(2-); trimethylamine N-oxide; acetaldehyde; melibiose; sucrose; alpha,alpha-trehalose; palmitoleate; (R)-lactate; myristoleate; hydrogen sulfide; glutathionate(1-); meso-2,6-diaminopimelic acid dizwitterion; N-acetyl-beta-neuraminate; adenosine 5'-monophosphate(2-); dihydroxyacetone; alpha-L-fucose; D-Methionine; L-tartrate(2-); taurine; Maltopentaose; D-glyceraldehyde; D-glucopyranuronate; NMN(-); carbamimidic acid; beta-D-fructofuranose 6-phosphate(2-); L-rhamnopyranose; tetradecanoate; glycolate; D-glucopyranose 6-phosphate(2-); 2-dehydro-3-deoxy-D-gluconate; S-methyl-L-methionine; galactarate(2-); L-idonate; 3H-indole; trans-3-coumarate; acetoacetate; N-acetyl-D-mannosamine; aldehydo-D-galacturonate; adenosine; inosine; sn-glycerol 3-phosphate(2-); butyrate; lactose; octadecanoate; nicotinate; 2'-deoxyadenosine; D-serine; alpha-D-glucosamine 6-phosphate(1-); cadaverine(2+); oleate; cyanate; D-galactonate; glycine betaine; sulfite; L-ascorbic acid; beta-alanine; agmatinium(2+); myo-inositol hexakisphosphate(12-); hydrogenphosphite; hexanoate; L-lyxopyranose; N-Acetylmuramate; decanoate; aldehydo-D-allose; octanoate; 4-(trimethylammonio)butanoate; L-xylulose; GDP(3-); GTP(4-); trimethylammonium; D-fructofuranuronate; Maltotriose; cobinamide; Aerobactin; Coprogen; methane; cobamamide; propionate; nitric oxide; Flavin adenine dinucleotide oxidized; methanol; Fe(III)dicitrate; Fe(III)hydroxamate; Ferrichrome; Fe-enterobactin; Generic ferrioxamine-Fe-III; 3'-AMP(2-); guanosine 3'-monophosphate(2-); 3'-UMP(2-); D-glycerate; (enterobacterial common antigen)x4 core oligosaccharide lipid A.
Boundary reactions, extracellular space, leaves the system: (R)-malate(2-); mercury(2+); ferroheme b(2-); methanesulfonate; 2',3'-cyclic AMP(1-); 2',3'-cyclic GMP(1-); 2',3'-cyclic UMP(1-); sulfonatoacetate; butane-1-sulfonate; ethanesulfonate; tyraminium; IMP(2-); Fe(III)hydoxamate, unloaded; 2,3-diaminopropionate; cadmium(2+); enterobactin; Ferrichrome minus Fe(III); L-cysteinylglycine zwitterion; N,N'-diacetylchitobiose; guanosine 5'-monophosphate(2-); hydrogen peroxide; uridine 5'-monophosphate(2-); pyridoxaminium(1+); fructosyllysine(1+); Phosphoethanolamine KDO(2)-lipid (A); Hepta-acylated core oligosaccharide lipid A (E. coli); ethanolaminium(1+); hexadecanoate; D-glucarate(2-); D-alanine; D-mannitol; maltose; (R)-pantothenate; L-asparagine; citrate(3-); (S)-malate(2-); nitrite; 2-ammonio-2-deoxy-D-glucopyranose; myo-inositol; L-phenylalanine zwitterion; L-threonine zwitterion; uridine; dodecanoate; D-ribofuranose 5-phosphate(2-); glycerol 2-phosphate(2-); Hepta-acylated KDO(2)-lipid (A); cytidine 5'-monophosphate(2-); Maltohexaose; cytosine; ethanol; glycerophosphatidylethanolamine; phenylacetaldehyde; L-histidine zwitterion; dimethyl sulfoxide; (S)-propane-1,2-diol; 3-phenylpropionate; N-acetyl-alpha-D-glucosamine 1-phosphate(2-); galactitol; 1-phosphonato-alpha-D-glucuronate(3-); O-phosphonato-L-threonine(2-); formaldehyde; pyridoxine; N-acetyl-alpha-D-galactosamine; sulfur dioxide; dimethyl sulfide; N-acetyl-alpha-D-galactosamine 1-phosphate(2-); hydrogen cyanide; O(4)-phosphonatotyrosine(2-); UDP-N-acetyl-alpha-D-glucosamine(2-); UDP-N-acetyl-alpha-D-galactosamine(2-); UDP-alpha-D-glucose(2-); UDP-alpha-D-galactose(2-); UDP-alpha-D-glucuronate(3-); 1,4-alpha-D-glucan; O-phosphonato-L-serine(2-); 5'-xanthylate(2-); 2'-deoxyadenosine 5'-monophosphate(2-); 2'-deoxyinosine 5'-phosphate(2-); isethionate; arsenite(3-); thiocyanate; Ferric 2,3-dihydroxybenzoylserine; Ferroxamine minus Fe(3); choline alfoscerate; sn-glycero-3-phosphoglycerol(1-); 1-(sn-glycero-3-O-phosphonato)-1D-myo-inositol; sn-glycero-3-phosphoserine(1-); 2-phenylethanaminium; 3,4-dihydroxyphenylacetaldehyde; L-cysteine zwitterion; guanosine; orotate; 2-(alpha-D-mannosyl)-D-glycerate; L-methionine (R)-S-oxide; 2'-deoxyguanosine 5'-monophosphate(2-); (4-hydroxyphenyl)acetaldehyde; 3-(3-hydroxyphenyl)propanoate; alpha-D-mannose 6-phosphate(2-); Thiosulfate; dinitrogen oxide; Maltotetraose; D-alanyl-D-alanine zwitterion; dTMP(2-); (R)-lipoic acid; pyridoxal; D-glucopyranose 1-phosphate(2-); L-prolinylglycine zwitterion; beta-D-galactose; dUMP(2-); (R)-propane-1,2-diol; superoxide; alpha-D-galactose 1-phosphate(2-); 2'-deoxycytosine 5'-monophosphate(2-); 2',3'-cyclic CMP(1-); 3'-CMP(2-); 7H-purine-2,6,8-triol; shikimate; Coprogen unloaded (no Fe(III)); silver(1+); D-cysteine zwitterion; O-acetyl-L-serine; copper(1+); aerobactinate(3-); dopaminium(1+); D-tartrate(2-); L-galactonate; L-homoserine; (S)-carnitine; L-alanine-D-glutamate-meso-2,6-diaminoheptanedioate-D-alanine; 5-dehydro-D-gluconate; L-alanine-D-glutamate-meso-2,6-diaminoheptanedioate; psicosyllysine(1+); N-Acetyl-D-glucosamine(anhydrous)N-Acetylmuramic acid; propanal; L-alanyl-D-glutamate(1-); S-methyl-5-thio-D-ribofuranose; L-alanyl-L-glutamate(1-); tetracycline zwitterion; minocycline zwitterion; hydroquinone O-beta-D-glucopyranoside; D-xylonate; (2R,4S)-2-methyltetrahydrofuran-2,3,3,4-tetrol; doxorubicin; 3-sulfopropanediol(1-); caesium(1+); Fusidic acid; methylphosphonate(1-); chloramphenicol; novobiocin; 2-deoxy-D-glucopyranose.
Boundary reactions, extracellular space, leaves the system: 6-sulfo-alpha-D-quinovose(1-); N-(4-aminobenzoyl)-L-glutamate; rifampicin; 1-O-methyl-Beta-D-glucuronate; (-)-quinic acid; 3-hydroxypropionate.
Boundary reactions, cytosol, leaves the system: S-adenosyl-4-methylthio-2-oxobutanoate; 5-deoxy-D-ribose; oxamate; ammonioacetaldehyde; p-cresol; (2R,4S)-2-methyltetrahydrofuran-2,3,3,4-tetrol.